# Fatty acid metabolism - Pectobacterium odoriferum
KEGG pathway pcv01212
Organism: Pectobacterium odoriferum (Prokaryotes > Bacteria > Enterobacteria > Pectobacterium)
Projected from a reference pathway through KEGG orthologs, so not all of it need apply to this organism.
Class: Pathway map

[Fatty acid biosynthesis, elongation (module M00083, complete in this genome)]
1. Acetyl-[acyl-carrier protein] + Malonyl-[acyl-carrier protein] => Acetoacetyl-[acp]. Acetyl-[acyl-carrier protein] + Malonyl-[acyl-carrier protein] <=> Acetoacetyl-[acp] + CO2 + Acyl-carrier protein (R04355, EC 2.3.1.179, 2.3.1.41). Catalysed by 3-oxoacyl-[acyl-carrier-protein] synthase I: BCS7_14320; 3-oxoacyl-[acyl-carrier-protein] synthase II: BCS7_12540.
2. Acetoacetyl-[acp] => (3R)-3-Hydroxybutanoyl-[acyl-carrier protein]. (3R)-3-Hydroxybutanoyl-[acyl-carrier protein] + NADP+ <=> Acetoacetyl-[acp] + NADPH + H+ (R04533, EC 1.1.1.100). Catalysed by 3-oxoacyl-[acyl-carrier protein] reductase: fabG (BCS7_12550).
3. (3R)-3-Hydroxybutanoyl-[acyl-carrier protein] => But-2-enoyl-[acyl-carrier protein]. (3R)-3-Hydroxybutanoyl-[acyl-carrier protein] <=> But-2-enoyl-[acyl-carrier protein] + H2O (R04428, EC 4.2.1.59). Catalysed by 3-hydroxyacyl-[acyl-carrier protein] dehydratase / trans-2-decenoyl-[acyl-carrier protein] isomerase: BCS7_12790; 3-hydroxyacyl-[acyl-carrier-protein] dehydratase: BCS7_05055.
4. But-2-enoyl-[acyl-carrier protein] => Butyryl-[acp]. Butyryl-[acp] + NAD+ <=> But-2-enoyl-[acyl-carrier protein] + NADH + H+ (R04429, EC 1.3.1.9). Catalysed by enoyl-[acyl-carrier protein] reductase I: BCS7_11815. Alternatively: Butyryl-[acp] + NADP+ <=> But-2-enoyl-[acyl-carrier protein] + NADPH + H+ (R04430, EC 1.3.1.10). Catalysed by enoyl-[acyl-carrier protein] reductase I: BCS7_11815.
5. Butyryl-[acp] + Malonyl-[acyl-carrier protein] => 3-Oxohexanoyl-[acp]. Butyryl-[acp] + Malonyl-[acyl-carrier protein] <=> 3-Oxohexanoyl-[acp] + CO2 + Acyl-carrier protein (R04952, EC 2.3.1.179, 2.3.1.41). Catalysed by 3-oxoacyl-[acyl-carrier-protein] synthase I: BCS7_14320; 3-oxoacyl-[acyl-carrier-protein] synthase II: BCS7_12540.
6. 3-Oxohexanoyl-[acp] => (3R)-3-Hydroxyhexanoyl-[acyl-carrier protein]. (3R)-3-Hydroxyhexanoyl-[acyl-carrier protein] + NADP+ <=> 3-Oxohexanoyl-[acp] + NADPH + H+ (R04953, EC 1.1.1.100). Catalysed by 3-oxoacyl-[acyl-carrier protein] reductase: fabG.
7. (3R)-3-Hydroxyhexanoyl-[acyl-carrier protein] => trans-Hex-2-enoyl-[acp]. (3R)-3-Hydroxyhexanoyl-[acyl-carrier protein] <=> trans-Hex-2-enoyl-[acp] + H2O (R04954, EC 4.2.1.59). Catalysed by 3-hydroxyacyl-[acyl-carrier protein] dehydratase / trans-2-decenoyl-[acyl-carrier protein] isomerase: BCS7_12790; 3-hydroxyacyl-[acyl-carrier-protein] dehydratase: BCS7_05055.
8. trans-Hex-2-enoyl-[acp] => Hexanoyl-[acp]. Hexanoyl-[acp] + NAD+ <=> trans-Hex-2-enoyl-[acp] + NADH + H+ (R04955, EC 1.3.1.9). Catalysed by enoyl-[acyl-carrier protein] reductase I: BCS7_11815. Alternatively: Hexanoyl-[acp] + NADP+ <=> trans-Hex-2-enoyl-[acp] + NADPH + H+ (R04956, EC 1.3.1.10). Catalysed by enoyl-[acyl-carrier protein] reductase I: BCS7_11815.
9. Hexanoyl-[acp] + Malonyl-[acyl-carrier protein] => 3-Oxooctanoyl-[acp]. Hexanoyl-[acp] + Malonyl-[acyl-carrier protein] <=> 3-Oxooctanoyl-[acp] + CO2 + Acyl-carrier protein (R04957, EC 2.3.1.179, 2.3.1.41). Catalysed by 3-oxoacyl-[acyl-carrier-protein] synthase I: BCS7_14320; 3-oxoacyl-[acyl-carrier-protein] synthase II: BCS7_12540.
10. 3-Oxooctanoyl-[acp] => (3R)-3-Hydroxyoctanoyl-[acyl-carrier protein]. (3R)-3-Hydroxyoctanoyl-[acyl-carrier protein] + NADP+ <=> 3-Oxooctanoyl-[acp] + NADPH + H+ (R04536, EC 1.1.1.100). Catalysed by 3-oxoacyl-[acyl-carrier protein] reductase: fabG.
11. (3R)-3-Hydroxyoctanoyl-[acyl-carrier protein] => trans-Oct-2-enoyl-[acp]. (3R)-3-Hydroxyoctanoyl-[acyl-carrier protein] <=> trans-Oct-2-enoyl-[acp] + H2O (R04537, EC 4.2.1.59). Catalysed by 3-hydroxyacyl-[acyl-carrier protein] dehydratase / trans-2-decenoyl-[acyl-carrier protein] isomerase: BCS7_12790; 3-hydroxyacyl-[acyl-carrier-protein] dehydratase: BCS7_05055.
12. trans-Oct-2-enoyl-[acp] => Octanoyl-[acp]. Octanoyl-[acp] + NAD+ <=> trans-Oct-2-enoyl-[acp] + NADH + H+ (R04958, EC 1.3.1.9). Catalysed by enoyl-[acyl-carrier protein] reductase I: BCS7_11815. Alternatively: Octanoyl-[acp] + NADP+ <=> trans-Oct-2-enoyl-[acp] + NADPH + H+ (R04959, EC 1.3.1.10). Catalysed by enoyl-[acyl-carrier protein] reductase I: BCS7_11815.
13. Octanoyl-[acp] + Malonyl-[acyl-carrier protein] => 3-Oxodecanoyl-[acp]. Octanoyl-[acp] + Malonyl-[acyl-carrier protein] <=> 3-Oxodecanoyl-[acp] + CO2 + Acyl-carrier protein (R04960, EC 2.3.1.179, 2.3.1.41). Catalysed by 3-oxoacyl-[acyl-carrier-protein] synthase I: BCS7_14320; 3-oxoacyl-[acyl-carrier-protein] synthase II: BCS7_12540.
14. 3-Oxodecanoyl-[acp] => (3R)-3-Hydroxydecanoyl-[acyl-carrier protein]. (3R)-3-Hydroxydecanoyl-[acyl-carrier protein] + NADP+ <=> 3-Oxodecanoyl-[acp] + NADPH (R04534, EC 1.1.1.100). Catalysed by 3-oxoacyl-[acyl-carrier protein] reductase: fabG.
15. (3R)-3-Hydroxydecanoyl-[acyl-carrier protein] => trans-Dec-2-enoyl-[acp]. (3R)-3-Hydroxydecanoyl-[acyl-carrier protein] <=> trans-Dec-2-enoyl-[acp] + H2O (R04535, EC 4.2.1.59). Catalysed by 3-hydroxyacyl-[acyl-carrier protein] dehydratase / trans-2-decenoyl-[acyl-carrier protein] isomerase: BCS7_12790; 3-hydroxyacyl-[acyl-carrier-protein] dehydratase: BCS7_05055.
16. trans-Dec-2-enoyl-[acp] => Decanoyl-[acp]. Decanoyl-[acp] + NAD+ <=> trans-Dec-2-enoyl-[acp] + NADH + H+ (R04961, EC 1.3.1.9). Catalysed by enoyl-[acyl-carrier protein] reductase I: BCS7_11815. Alternatively: Decanoyl-[acp] + NADP+ <=> trans-Dec-2-enoyl-[acp] + NADPH + H+ (R04962, EC 1.3.1.10). Catalysed by enoyl-[acyl-carrier protein] reductase I: BCS7_11815.
17. Decanoyl-[acp] + Malonyl-[acyl-carrier protein] => 3-Oxododecanoyl-[acp]. Decanoyl-[acp] + Malonyl-[acyl-carrier protein] <=> 3-Oxododecanoyl-[acp] + CO2 + Acyl-carrier protein (R04963, EC 2.3.1.179, 2.3.1.41). Catalysed by 3-oxoacyl-[acyl-carrier-protein] synthase I: BCS7_14320; 3-oxoacyl-[acyl-carrier-protein] synthase II: BCS7_12540.
18. 3-Oxododecanoyl-[acp] => (3R)-3-Hydroxydodecanoyl-[acyl-carrier protein]. (3R)-3-Hydroxydodecanoyl-[acyl-carrier protein] + NADP+ <=> 3-Oxododecanoyl-[acp] + NADPH + H+ (R04964, EC 1.1.1.100). Catalysed by 3-oxoacyl-[acyl-carrier protein] reductase: fabG.
19. (3R)-3-Hydroxydodecanoyl-[acyl-carrier protein] => trans-Dodec-2-enoyl-[acp]. (3R)-3-Hydroxydodecanoyl-[acyl-carrier protein] <=> trans-Dodec-2-enoyl-[acp] + H2O (R04965, EC 4.2.1.59). Catalysed by 3-hydroxyacyl-[acyl-carrier protein] dehydratase / trans-2-decenoyl-[acyl-carrier protein] isomerase: BCS7_12790; 3-hydroxyacyl-[acyl-carrier-protein] dehydratase: BCS7_05055.
20. trans-Dodec-2-enoyl-[acp] => Dodecanoyl-[acyl-carrier protein]. Dodecanoyl-[acyl-carrier protein] + NAD+ <=> trans-Dodec-2-enoyl-[acp] + NADH + H+ (R04724, EC 1.3.1.9). Catalysed by enoyl-[acyl-carrier protein] reductase I: BCS7_11815. Alternatively: Dodecanoyl-[acyl-carrier protein] + NADP+ <=> trans-Dodec-2-enoyl-[acp] + NADPH + H+ (R04725, EC 1.3.1.10). Catalysed by enoyl-[acyl-carrier protein] reductase I: BCS7_11815.
21. Dodecanoyl-[acyl-carrier protein] + Malonyl-[acyl-carrier protein] => 3-Oxotetradecanoyl-[acp]. Dodecanoyl-[acyl-carrier protein] + Malonyl-[acyl-carrier protein] <=> 3-Oxotetradecanoyl-[acp] + CO2 + Acyl-carrier protein (R04726, EC 2.3.1.179, 2.3.1.41). Catalysed by 3-oxoacyl-[acyl-carrier-protein] synthase I: BCS7_14320; 3-oxoacyl-[acyl-carrier-protein] synthase II: BCS7_12540.
22. 3-Oxotetradecanoyl-[acp] => (3R)-3-Hydroxytetradecanoyl-[acyl-carrier protein]. (3R)-3-Hydroxytetradecanoyl-[acyl-carrier protein] + NADP+ <=> 3-Oxotetradecanoyl-[acp] + NADPH + H+ (R04566, EC 1.1.1.100). Catalysed by 3-oxoacyl-[acyl-carrier protein] reductase: fabG.
23. (3R)-3-Hydroxytetradecanoyl-[acyl-carrier protein] => trans-Tetradec-2-enoyl-[acp]. (3R)-3-Hydroxytetradecanoyl-[acyl-carrier protein] <=> trans-Tetradec-2-enoyl-[acp] + H2O (R04568, EC 4.2.1.59). Catalysed by 3-hydroxyacyl-[acyl-carrier protein] dehydratase / trans-2-decenoyl-[acyl-carrier protein] isomerase: BCS7_12790; 3-hydroxyacyl-[acyl-carrier-protein] dehydratase: BCS7_05055.
24. trans-Tetradec-2-enoyl-[acp] => Tetradecanoyl-[acp]. Tetradecanoyl-[acp] + NAD+ <=> trans-Tetradec-2-enoyl-[acp] + NADH + H+ (R04966, EC 1.3.1.9). Catalysed by enoyl-[acyl-carrier protein] reductase I: BCS7_11815. Alternatively: Tetradecanoyl-[acp] + NADP+ <=> trans-Tetradec-2-enoyl-[acp] + NADPH + H+ (R04967, EC 1.3.1.10). Catalysed by enoyl-[acyl-carrier protein] reductase I: BCS7_11815.
25. Tetradecanoyl-[acp] + Malonyl-[acyl-carrier protein] => 3-Oxohexadecanoyl-[acp]. Tetradecanoyl-[acp] + Malonyl-[acyl-carrier protein] <=> 3-Oxohexadecanoyl-[acp] + CO2 + Acyl-carrier protein (R04968, EC 2.3.1.179, 2.3.1.41). Catalysed by 3-oxoacyl-[acyl-carrier-protein] synthase I: BCS7_14320; 3-oxoacyl-[acyl-carrier-protein] synthase II: BCS7_12540.
26. 3-Oxohexadecanoyl-[acp] => (3R)-3-Hydroxypalmitoyl-[acyl-carrier protein]. (3R)-3-Hydroxypalmitoyl-[acyl-carrier protein] + NADP+ <=> 3-Oxohexadecanoyl-[acp] + NADPH + H+ (R04543, EC 1.1.1.100). Catalysed by 3-oxoacyl-[acyl-carrier protein] reductase: fabG.
27. (3R)-3-Hydroxypalmitoyl-[acyl-carrier protein] => trans-Hexadec-2-enoyl-[acp]. (3R)-3-Hydroxypalmitoyl-[acyl-carrier protein] <=> trans-Hexadec-2-enoyl-[acp] + H2O (R04544, EC 4.2.1.59). Catalysed by 3-hydroxyacyl-[acyl-carrier protein] dehydratase / trans-2-decenoyl-[acyl-carrier protein] isomerase: BCS7_12790; 3-hydroxyacyl-[acyl-carrier-protein] dehydratase: BCS7_05055.
28. trans-Hexadec-2-enoyl-[acp] => Hexadecanoyl-[acp]. Hexadecanoyl-[acp] + NAD+ <=> trans-Hexadec-2-enoyl-[acp] + NADH + H+ (R04969, EC 1.3.1.9). Catalysed by enoyl-[acyl-carrier protein] reductase I: BCS7_11815. Alternatively: Hexadecanoyl-[acp] + NADP+ <=> trans-Hexadec-2-enoyl-[acp] + NADPH + H+ (R04970, EC 1.3.1.10). Catalysed by enoyl-[acyl-carrier protein] reductase I: BCS7_11815.

[beta-Oxidation (module M00087, complete in this genome)]
1. Palmitoyl-CoA => trans-Hexadec-2-enoyl-CoA. Palmitoyl-CoA + FAD <=> trans-Hexadec-2-enoyl-CoA + FADH2 (R01279, EC 1.3.99.-). Catalysed by acyl-CoA dehydrogenase: fadE (BCS7_16560).
2. trans-Hexadec-2-enoyl-CoA <=> (S)-3-Hydroxyhexadecanoyl-CoA. (S)-3-Hydroxyhexadecanoyl-CoA <=> trans-Hexadec-2-enoyl-CoA + H2O (R04738, EC 4.2.1.17). Catalysed by 3-hydroxyacyl-CoA dehydrogenase / enoyl-CoA hydratase / 3-hydroxybutyryl-CoA epimerase: fadJ (BCS7_14395); 3-hydroxyacyl-CoA dehydrogenase / enoyl-CoA hydratase / 3-hydroxybutyryl-CoA epimerase / enoyl-CoA isomerase: fadB (BCS7_00840).
3. (S)-3-Hydroxyhexadecanoyl-CoA <=> 3-Oxopalmitoyl-CoA. (S)-3-Hydroxyhexadecanoyl-CoA + NAD+ <=> 3-Oxopalmitoyl-CoA + NADH + H+ (R04737, EC 1.1.1.35). Catalysed by 3-hydroxyacyl-CoA dehydrogenase / enoyl-CoA hydratase / 3-hydroxybutyryl-CoA epimerase: fadJ; 3-hydroxyacyl-CoA dehydrogenase / enoyl-CoA hydratase / 3-hydroxybutyryl-CoA epimerase / enoyl-CoA isomerase: fadB.
4. 3-Oxopalmitoyl-CoA <=> Tetradecanoyl-CoA + Acetyl-CoA. Tetradecanoyl-CoA + Acetyl-CoA <=> CoA + 3-Oxopalmitoyl-CoA (R03991, EC 2.3.1.16). Catalysed by acetyl-CoA acyltransferase: fadA (BCS7_00835), BCS7_14400.
5. Tetradecanoyl-CoA => trans-Tetradec-2-enoyl-CoA. Tetradecanoyl-CoA + FAD <=> trans-Tetradec-2-enoyl-CoA + FADH2 (R03990, EC 1.3.99.-). Catalysed by acyl-CoA dehydrogenase: fadE.
6. trans-Tetradec-2-enoyl-CoA <=> (S)-3-Hydroxytetradecanoyl-CoA. (S)-3-Hydroxytetradecanoyl-CoA <=> trans-Tetradec-2-enoyl-CoA + H2O (R04740, EC 4.2.1.17). Catalysed by 3-hydroxyacyl-CoA dehydrogenase / enoyl-CoA hydratase / 3-hydroxybutyryl-CoA epimerase: fadJ; 3-hydroxyacyl-CoA dehydrogenase / enoyl-CoA hydratase / 3-hydroxybutyryl-CoA epimerase / enoyl-CoA isomerase: fadB.
7. (S)-3-Hydroxytetradecanoyl-CoA <=> 3-Oxotetradecanoyl-CoA. (S)-3-Hydroxytetradecanoyl-CoA + NAD+ <=> 3-Oxotetradecanoyl-CoA + NADH (R04739, EC 1.1.1.35). Catalysed by 3-hydroxyacyl-CoA dehydrogenase / enoyl-CoA hydratase / 3-hydroxybutyryl-CoA epimerase: fadJ; 3-hydroxyacyl-CoA dehydrogenase / enoyl-CoA hydratase / 3-hydroxybutyryl-CoA epimerase / enoyl-CoA isomerase: fadB.
8. 3-Oxotetradecanoyl-CoA <=> Lauroyl-CoA + Acetyl-CoA. Lauroyl-CoA + Acetyl-CoA <=> CoA + 3-Oxotetradecanoyl-CoA (R03858, EC 2.3.1.16). Catalysed by acetyl-CoA acyltransferase: fadA, BCS7_14400.
9. Lauroyl-CoA => 2-trans-Dodecenoyl-CoA. Lauroyl-CoA + FAD <=> 2-trans-Dodecenoyl-CoA + FADH2 (R03857, EC 1.3.99.-). Catalysed by acyl-CoA dehydrogenase: fadE.
10. 2-trans-Dodecenoyl-CoA <=> (S)-3-Hydroxydodecanoyl-CoA. (S)-3-Hydroxydodecanoyl-CoA <=> 2-trans-Dodecenoyl-CoA + H2O (R04170, EC 4.2.1.17). Catalysed by 3-hydroxyacyl-CoA dehydrogenase / enoyl-CoA hydratase / 3-hydroxybutyryl-CoA epimerase: fadJ; 3-hydroxyacyl-CoA dehydrogenase / enoyl-CoA hydratase / 3-hydroxybutyryl-CoA epimerase / enoyl-CoA isomerase: fadB.
11. (S)-3-Hydroxydodecanoyl-CoA <=> 3-Oxododecanoyl-CoA. (S)-3-Hydroxydodecanoyl-CoA + NAD+ <=> 3-Oxododecanoyl-CoA + NADH + H+ (R04741, EC 1.1.1.35). Catalysed by 3-hydroxyacyl-CoA dehydrogenase / enoyl-CoA hydratase / 3-hydroxybutyryl-CoA epimerase: fadJ; 3-hydroxyacyl-CoA dehydrogenase / enoyl-CoA hydratase / 3-hydroxybutyryl-CoA epimerase / enoyl-CoA isomerase: fadB.
12. 3-Oxododecanoyl-CoA <=> Decanoyl-CoA + Acetyl-CoA. Decanoyl-CoA + Acetyl-CoA <=> CoA + 3-Oxododecanoyl-CoA (R04742, EC 2.3.1.16). Catalysed by acetyl-CoA acyltransferase: fadA, BCS7_14400.
13. Decanoyl-CoA => trans-Dec-2-enoyl-CoA. Decanoyl-CoA + FAD <=> trans-Dec-2-enoyl-CoA + FADH2 (R04754, EC 1.3.99.-). Catalysed by acyl-CoA dehydrogenase: fadE.
14. trans-Dec-2-enoyl-CoA <=> (S)-Hydroxydecanoyl-CoA. (S)-Hydroxydecanoyl-CoA <=> trans-Dec-2-enoyl-CoA + H2O (R04744, EC 4.2.1.17). Catalysed by 3-hydroxyacyl-CoA dehydrogenase / enoyl-CoA hydratase / 3-hydroxybutyryl-CoA epimerase: fadJ; 3-hydroxyacyl-CoA dehydrogenase / enoyl-CoA hydratase / 3-hydroxybutyryl-CoA epimerase / enoyl-CoA isomerase: fadB.
15. (S)-Hydroxydecanoyl-CoA <=> 3-Oxodecanoyl-CoA. Reaction R04743. No gene is listed for this step.
16. 3-Oxodecanoyl-CoA <=> Octanoyl-CoA + Acetyl-CoA. Octanoyl-CoA + Acetyl-CoA <=> CoA + 3-Oxodecanoyl-CoA (R03778, EC 2.3.1.16). Catalysed by acetyl-CoA acyltransferase: fadA, BCS7_14400.
17. Octanoyl-CoA => trans-Oct-2-enoyl-CoA. Octanoyl-CoA + FAD <=> trans-Oct-2-enoyl-CoA + FADH2 (R03777, EC 1.3.99.-). Catalysed by acyl-CoA dehydrogenase: fadE.
18. trans-Oct-2-enoyl-CoA <=> (S)-3-Hydroxyoctanoyl-CoA. (S)-3-Hydroxyoctanoyl-CoA <=> trans-Oct-2-enoyl-CoA + H2O (R04746, EC 4.2.1.17). Catalysed by 3-hydroxyacyl-CoA dehydrogenase / enoyl-CoA hydratase / 3-hydroxybutyryl-CoA epimerase: fadJ; 3-hydroxyacyl-CoA dehydrogenase / enoyl-CoA hydratase / 3-hydroxybutyryl-CoA epimerase / enoyl-CoA isomerase: fadB.
19. (S)-3-Hydroxyoctanoyl-CoA <=> 3-Oxooctanoyl-CoA. (S)-3-Hydroxyoctanoyl-CoA + NAD+ <=> 3-Oxooctanoyl-CoA + NADH + H+ (R04745, EC 1.1.1.35). Catalysed by 3-hydroxyacyl-CoA dehydrogenase / enoyl-CoA hydratase / 3-hydroxybutyryl-CoA epimerase: fadJ; 3-hydroxyacyl-CoA dehydrogenase / enoyl-CoA hydratase / 3-hydroxybutyryl-CoA epimerase / enoyl-CoA isomerase: fadB.
20. 3-Oxooctanoyl-CoA <=> Hexanoyl-CoA + Acetyl-CoA. Hexanoyl-CoA + Acetyl-CoA <=> CoA + 3-Oxooctanoyl-CoA (R04747, EC 2.3.1.16). Catalysed by acetyl-CoA acyltransferase: fadA, BCS7_14400.
21. Hexanoyl-CoA => trans-Hex-2-enoyl-CoA. Hexanoyl-CoA + FAD <=> trans-Hex-2-enoyl-CoA + FADH2 (R04751, EC 1.3.99.-). Catalysed by acyl-CoA dehydrogenase: fadE.
22. trans-Hex-2-enoyl-CoA <=> (S)-Hydroxyhexanoyl-CoA. (S)-Hydroxyhexanoyl-CoA <=> trans-Hex-2-enoyl-CoA + H2O (R04749, EC 4.2.1.17). Catalysed by 3-hydroxyacyl-CoA dehydrogenase / enoyl-CoA hydratase / 3-hydroxybutyryl-CoA epimerase: fadJ; 3-hydroxyacyl-CoA dehydrogenase / enoyl-CoA hydratase / 3-hydroxybutyryl-CoA epimerase / enoyl-CoA isomerase: fadB.
23. (S)-Hydroxyhexanoyl-CoA <=> 3-Oxohexanoyl-CoA. (S)-Hydroxyhexanoyl-CoA + NAD+ <=> 3-Oxohexanoyl-CoA + NADH + H+ (R04748, EC 1.1.1.35). Catalysed by 3-hydroxyacyl-CoA dehydrogenase / enoyl-CoA hydratase / 3-hydroxybutyryl-CoA epimerase: fadJ; 3-hydroxyacyl-CoA dehydrogenase / enoyl-CoA hydratase / 3-hydroxybutyryl-CoA epimerase / enoyl-CoA isomerase: fadB.
24. 3-Oxohexanoyl-CoA <=> Butanoyl-CoA + Acetyl-CoA. Acetyl-CoA + Butanoyl-CoA <=> CoA + 3-Oxohexanoyl-CoA (R01177, EC 2.3.1.16). Catalysed by acetyl-CoA acyltransferase: fadA, BCS7_14400.
25. Butanoyl-CoA <=> Crotonoyl-CoA. Butanoyl-CoA + FAD <=> FADH2 + Crotonoyl-CoA (R01175, EC 1.3.99.-). Catalysed by acyl-CoA dehydrogenase: fadE.
26. Crotonoyl-CoA <=> (S)-3-Hydroxybutanoyl-CoA. (S)-3-Hydroxybutanoyl-CoA <=> Crotonoyl-CoA + H2O (R03026, EC 4.2.1.17). Catalysed by 3-hydroxyacyl-CoA dehydrogenase / enoyl-CoA hydratase / 3-hydroxybutyryl-CoA epimerase: fadJ; 3-hydroxyacyl-CoA dehydrogenase / enoyl-CoA hydratase / 3-hydroxybutyryl-CoA epimerase / enoyl-CoA isomerase: fadB.
27. (S)-3-Hydroxybutanoyl-CoA <=> Acetoacetyl-CoA. (S)-3-Hydroxybutanoyl-CoA + NAD+ <=> Acetoacetyl-CoA + NADH + H+ (R01975, EC 1.1.1.35). Catalysed by 3-hydroxyacyl-CoA dehydrogenase / enoyl-CoA hydratase / 3-hydroxybutyryl-CoA epimerase: fadJ; 3-hydroxyacyl-CoA dehydrogenase / enoyl-CoA hydratase / 3-hydroxybutyryl-CoA epimerase / enoyl-CoA isomerase: fadB.
28. Acetoacetyl-CoA <=> Acetyl-CoA. 2 Acetyl-CoA <=> CoA + Acetoacetyl-CoA (R00238, EC 2.3.1.16). Catalysed by acetyl-CoA acyltransferase: fadA, BCS7_14400.

[Fatty acid biosynthesis, initiation (module M00082, complete in this genome)]
1. Acetyl-CoA => Malonyl-CoA. ATP + Acetyl-CoA + HCO3- <=> ADP + Orthophosphate + Malonyl-CoA (R00742, EC 6.4.1.2). Catalysed by acetyl-CoA carboxylase, biotin carboxylase subunit: BCS7_01285; acetyl-CoA carboxylase carboxyl transferase subunit alpha: BCS7_05080; acetyl-CoA carboxylase carboxyl transferase subunit beta: BCS7_14280; acetyl-CoA carboxylase biotin carboxyl carrier protein: BCS7_01290.
2. Malonyl-CoA => Malonyl-[acyl-carrier protein]. Malonyl-CoA + Acyl-carrier protein <=> CoA + Malonyl-[acyl-carrier protein] (R01626, EC 2.3.1.39). Catalysed by [acyl-carrier-protein] S-malonyltransferase: BCS7_12555.
3. From the substrate of step 1: Acetyl-CoA => Acetyl-[acyl-carrier protein]. Reaction R01624. No gene is listed for this step.
4. Acetyl-[acyl-carrier protein] + Malonyl-[acyl-carrier protein] => Acetoacetyl-[acp]. Reaction R04355 (BCS7_14320, BCS7_12540), as in step 1 of module M00083.
Alternative to steps 3-4: Acetyl-CoA + Malonyl-[acyl-carrier protein] => Acetoacetyl-[acp]. Acetyl-CoA + Malonyl-[acyl-carrier protein] <=> Acetoacetyl-[acp] + CoA + CO2 (R10707, EC 2.3.1.180). Catalysed by 3-oxoacyl-[acyl-carrier-protein] synthase III: BCS7_00340, BCS7_12560.

[Further reactions]
Hexadecanoic acid => Palmitoyl-CoA. ATP + Hexadecanoic acid + CoA <=> AMP + Palmitoyl-CoA + Diphosphate (R01280, EC 6.2.1.3). Catalysed by long-chain-fatty-acid---CoA ligase: BCS7_10000, BCS7_18065.
Hexadecanoyl-[acp] => 3-Oxostearoyl-[acp]. Hexadecanoyl-[acp] + Malonyl-[acyl-carrier protein] <=> 3-Oxostearoyl-[acp] + Acyl-carrier protein + CO2 (R07762, EC 2.3.1.179, 2.3.1.41). Catalysed by 3-oxoacyl-[acyl-carrier-protein] synthase I: BCS7_14320; 3-oxoacyl-[acyl-carrier-protein] synthase II: BCS7_12540.
3-Oxostearoyl-[acp] => (3R)-3-Hydroxyoctadecanoyl-[acyl-carrier protein]. 3-Oxostearoyl-[acp] + NADPH + H+ <=> (3R)-3-Hydroxyoctadecanoyl-[acyl-carrier protein] + NADP+ (R07763, EC 1.1.1.100). Catalysed by 3-oxoacyl-[acyl-carrier protein] reductase: fabG.
(3R)-3-Hydroxyoctadecanoyl-[acyl-carrier protein] => (2E)-Octadecenoyl-[acp]. (3R)-3-Hydroxyoctadecanoyl-[acyl-carrier protein] <=> (2E)-Octadecenoyl-[acp] + H2O (R07764, EC 2.3.1.-, 4.2.1.-). Catalysed by 3-hydroxyacyl-[acyl-carrier-protein] dehydratase: BCS7_05055.
(2E)-Octadecenoyl-[acp] => Octadecanoyl-[acyl-carrier protein]. (2E)-Octadecenoyl-[acp] + NADH + H+ <=> Octadecanoyl-[acyl-carrier protein] + NAD+ (R07765, EC 1.3.1.9). Catalysed by enoyl-[acyl-carrier protein] reductase I: BCS7_11815.

[Modules complete in this genome]
beta-Oxidation, acyl-CoA synthesis (M00086)
Fatty acid biosynthesis, initiation (M00082)
Fatty acid biosynthesis, elongation (M00083)
beta-Oxidation (M00087)
